Sulfur cycle - Kushneria konosiri
KEGG pathway kus01320
Organism: Kushneria konosiri (Prokaryotes > Bacteria > other Gammaproteobacteria > Kushneria)
Derived from the reference map by orthology, which does not show that the pathway is active here.
Class: Pathway map

Sulfur is one of the six most common chemical elements CHNOPS that constitute living organisms. This map shows a biogeochemical cycle of sulfur compounds and how different microorganisms are responsible for chemical transformations under different environments including atmospheric, hydrospheric and lithospheric environments. Details of chemical reactions and responsible enzymes are shown in map00920 for Sulfur metabolism. Here chemical transformations are represented by KEGG modules, including sulfur reduction from elemental sulfur to hydrogen sulfide by sulfur-reducing bacteria and archaea, sulfide oxidation from hydrogen sulfide to elemental sulfur by sulfur-oxidizing phototrophs, sulfur oxidataion from thiosulfate to sulfate by sulfur-oxidizing chemotrophs, dissimilatory sulfate reduction by sulfate-reducing bacteria and archaea, and assimilatory sulfate reduction by both prokaryotes and eukaryotes excluding animals.

## Assimilatory sulfate reduction, sulfate => H2S (module M00176, partly present)
1. Sulfate => Adenylyl sulfate. ATP + Sulfate <=> Diphosphate + Adenylyl sulfate (R00529, EC 2.7.7.4). Catalysed by sulfate adenylyltransferase subunit 1: B9G99_01250; sulfate adenylyltransferase subunit 2: B9G99_01255.
2. Adenylyl sulfate => 3'-Phosphoadenylyl sulfate. Reaction R00509. No gene is listed for this step.
3. 3'-Phosphoadenylyl sulfate => Sulfite. Thioredoxin + 3'-Phosphoadenylyl sulfate <=> Thioredoxin disulfide + Sulfite + Adenosine 3',5'-bisphosphate (R02021, EC 1.8.4.8). Catalysed by phosphoadenosine phosphosulfate reductase: B9G99_00575.
4. Sulfite => Hydrogen sulfide. Hydrogen sulfide + 3 NADP+ + 3 H2O <=> Sulfite + 3 NADPH + 3 H+ (R00858, EC 1.8.1.2). Catalysed by sulfite reductase (NADPH) flavoprotein alpha-component: B9G99_13200; sulfite reductase (NADPH) hemoprotein beta-component: B9G99_13195.

## Further reactions
  Hydrogen sulfide => L-Cysteine. O-Acetyl-L-serine + Hydrogen sulfide <=> L-Cysteine + Acetate (R00897, EC 2.5.1.47). Catalysed by cysteine synthase: B9G99_00630.
  Links Tetrathionate and Thiosulfate. Tetrathionate + 2 e- <=> 2 Thiosulfate (R10150). Catalysed by tetrathionate reductase subunit B: B9G99_05340.

## Modules complete in this genome
  Cysteine biosynthesis, serine => cysteine (M00021)
